Phenylobacterium-zucineum (paromita98/RECONSTRUCTION-OF-GENOME-SCALE-METABOLIC-MODEL): UDP-alpha-D-galactose biosynthesis
Organism: Phenylobacterium zucineum
3 reactions and 1 gene.

1. UDPglucose 4-epimerase, EC 5.1.3.2
   UDP-glucose <-> UDP-galactose  (cytosol)
   Genes: NC_011144_1_2314183_2313191
   MetaNetX MNXR105057

2. UDP-N-acetyl-D-glucosamine 4-epimerase, EC 5.1.3.2
   UDP-N-acetylglucosamine <-> UDP-N-acetyl-D-galactosamine  (cytosol)
   Genes: NC_011144_1_2314183_2313191
   KEGG R00418; MetaNetX MNXR105027

3. dTDPglucose 4-epimerase, EC 5.1.3.2
   dTDPglucose <-> dTDP-galactose  (cytosol)
   Genes: NC_011144_1_2314183_2313191
   KEGG R02984; MetaNetX MNXR107867